One subsystem of eh2_transposed_filled_constrained (YahyaFarooqi/AntiGEM), a genome-scale metabolic model of Bacillus subtilis subsp. subtilis str. 168: 5 reactions and 4 genes.
The model file names no subsystems; reactions are grouped by the subsystem or pathway that their identifiers have in BiGG, VMH, KEGG or MetaCyc, so a group may be only a fragment of its pathway.

reaction | equation | compartment | EC | gene rule | PMID
Glucose 6-phosphate dehydrogenase | D-Glucose 6-phosphate + NADP+ -> 6-phospho-D-glucono-1,5-lactone + H+ + NADPH | cytosol | 1.1.1.363, 1.1.1.49 | zwf | -
6-phosphogluconolactonase | 6-phospho-D-glucono-1,5-lactone + H2O -> 6-Phospho-D-gluconate + H+ | cytosol | 3.1.1.31 | - | -
Phosphogluconate dehydrogenase | 6-Phospho-D-gluconate + NADP+ <-> CO2 + NADPH + D-Ribulose 5-phosphate | cytosol | 1.1.1.44, 1.1.1.351 | gndA | -
Ribulose 5-phosphate 3-epimerase | D-Ribulose 5-phosphate <-> D-Xylulose 5-phosphate | cytosol | 5.1.3.1 | rpe | -
Ribose-5-phosphate isomerase | Alpha-D-Ribose 5-phosphate <-> D-Ribulose 5-phosphate | cytosol | 5.3.1.6 | rpiB | -

Genes: zwf, rpe, rpiB, gndA

Subsystem: Pentose phosphate pathway